phospholipid biosynthesis (CL(14:0/14:0(3-OH)/14:0/14:0)) (PW001944)

Organism: Escherichia coli K-12 MG1655
Source: ECMDB

Proteins
1-acyl-sn-glycerol-3-phosphate acyltransferase (plsC, b3018, P26647); Acyl carrier protein (acpP, b1094, P0A6A8); CDP-diacylglycerol--serine O-phosphatidyltransferase (pssA, b2585, P23830); Cardiolipin synthase C (clsC, b1046, P75919); Glycerol-3-phosphate acyltransferase (plsB, b4041, P0A7A7); Glycerol-3-phosphate dehydrogenase [NAD(P)+] (gpsA, b3608, P0A6S7); Phosphatidate cytidylyltransferase (cdsA, b0175, P0ABG1); Phosphatidylserine decarboxylase proenzyme (psd, b4160, P0A8K1)

Metabolites
CDP-DG(14:0/14:0(3-OH)); CL(14:0/14:0(3-OH)/14:0/14:0); Carbon dioxide; Coenzyme A; Cytidine monophosphate; Cytidine triphosphate; DG(14:0/14:0(3-OH)/0:0); DG(19:1(9Z)/18:1(9Z)/0:0); Dihydroxyacetone phosphate; Ethanolamine; Glycerol 3-phosphate; Hydrogen ion; L-Serine; LPA(18:1(9Z)/0:0); NADP; NADPH; Octadecenoyl-CoA (N-C18:1CoA); PE(14:0/14:0(3-OH)); PG(14:0/14:0); PS(14:0/14:0(3-OH)); Pyrophosphate; Stearoyl-CoA

Reactions of these enzymes among the pathway's metabolites
1. Dihydroxyacetone phosphate + Hydrogen Ion + NADPH => NADP + Glycerol 3-phosphate; enzyme: Glycerol-3-phosphate dehydrogenase [NAD(P)+] (gpsA)
2. DG(14:0/14:0(3-OH)/0:0) + Cytidine triphosphate + Hydrogen Ion => CDP-DG(14:0/14:0(3-OH)) + Pyrophosphate; enzyme: Phosphatidate cytidylyltransferase (cdsA)
3. CDP-DG(14:0/14:0(3-OH)) + L-Serine => PS(14:0/14:0(3-OH)) + Cytidine monophosphate + Hydrogen Ion; enzyme: CDP-diacylglycerol--serine O-phosphatidyltransferase (pssA)
4. PS(14:0/14:0(3-OH)) + Hydrogen Ion => PE(14:0/14:0(3-OH)) + Carbon dioxide; enzyme: Phosphatidylserine decarboxylase proenzyme (psd)
5. PE(14:0/14:0(3-OH)) + PG(14:0/14:0) => Ethanolamine + CL(14:0/14:0(3-OH)/14:0/14:0); enzyme: Cardiolipin synthase C (clsC)